Pathway: Phenylalanine, tyrosine and tryptophan biosynthesis - Variovorax sp. EBFNA2
KEGG pathway vae00400
Organism: Variovorax sp. EBFNA2 (Prokaryotes > Bacteria > Betaproteobacteria > Variovorax)
Genes are placed on KEGG's reference pathway by orthology. The organism may not use every step.
Only part of this genome's gene assignments is listed here.
Class: Metabolism > Amino acid metabolism

Tryptophan biosynthesis, chorismate => tryptophan (module M00023, complete in this genome)
1. Chorismate => Anthranilate. Chorismate + Ammonia <=> Anthranilate + Pyruvate + H2O (R00985, EC 4.1.3.27). Catalysed by anthranilate synthase component I: trpE (RZE79_03005); anthranilate synthase component II: RZE79_03015. Alternatively: Chorismate + L-Glutamine <=> Anthranilate + Pyruvate + L-Glutamate (R00986, EC 4.1.3.27). Catalysed by anthranilate synthase component I: trpE; anthranilate synthase component II: RZE79_03015.
2. Anthranilate <=> N-(5-Phospho-D-ribosyl)anthranilate. Reaction R01073.
3. N-(5-Phospho-D-ribosyl)anthranilate <=> 1-(2-Carboxyphenylamino)-1-deoxy-D-ribulose 5-phosphate. Reaction R03509.
4. 1-(2-Carboxyphenylamino)-1-deoxy-D-ribulose 5-phosphate <=> Indoleglycerol phosphate. 1-(2-Carboxyphenylamino)-1-deoxy-D-ribulose 5-phosphate <=> Indoleglycerol phosphate + CO2 + H2O (R03508, EC 4.1.1.48). Catalysed by indole-3-glycerol phosphate synthase: trpC (RZE79_03030).
5. Indoleglycerol phosphate <=> L-Tryptophan. L-Serine + Indoleglycerol phosphate <=> L-Tryptophan + D-Glyceraldehyde 3-phosphate + H2O (R02722, EC 4.2.1.20). Catalysed by tryptophan synthase alpha chain: trpA (RZE79_23725).

Phenylalanine biosynthesis, chorismate => phenylpyruvate => phenylalanine (module M00024, complete in this genome)
1. Chorismate <=> Prephenate (R01715, EC 5.4.99.5). Catalysed by chorismate mutase / prephenate dehydratase: pheA (RZE79_09230).
2. Prephenate => Phenylpyruvate. Prephenate <=> Phenylpyruvate + H2O + CO2 (R01373, EC 4.2.1.51). Catalysed by chorismate mutase / prephenate dehydratase: pheA.
3. Phenylpyruvate <=> L-Phenylalanine. L-Phenylalanine + 2-Oxoglutarate <=> Phenylpyruvate + L-Glutamate (R00694, EC 2.6.1.1, 2.6.1.57). Catalysed by aspartate aminotransferase: RZE79_01770; aromatic-amino-acid transaminase: RZE79_18915.

Further reactions
- 2-Dehydro-3-deoxy-D-arabino-heptonate 7-phosphate => 3-Dehydroquinate. 2-Dehydro-3-deoxy-D-arabino-heptonate 7-phosphate <=> 3-Dehydroquinate + Orthophosphate (R03083, EC 4.2.3.4). Catalysed by 3-dehydroquinate synthase: aroB (RZE79_05365).
- 3-Dehydroshikimate <=> Shikimate. Shikimate + NADP+ <=> 3-Dehydroshikimate + NADPH + H+ (R02413, EC 1.1.1.25). Catalysed by shikimate dehydrogenase: aroE (RZE79_04285).
- 5-O-(1-Carboxyvinyl)-3-phosphoshikimate => Chorismate. 5-O-(1-Carboxyvinyl)-3-phosphoshikimate <=> Chorismate + Orthophosphate (R01714, EC 4.2.3.5). Catalysed by chorismate synthase: aroC (RZE79_11710).
- 3-(4-Hydroxyphenyl)pyruvate <=> L-Tyrosine. L-Tyrosine + 2-Oxoglutarate <=> 3-(4-Hydroxyphenyl)pyruvate + L-Glutamate (R00734, EC 2.6.1.1, 2.6.1.57). Catalysed by aspartate aminotransferase: RZE79_01770; aromatic-amino-acid transaminase: RZE79_18915.
- Prephenate => L-Arogenate. Oxaloacetate + L-Arogenate <=> L-Aspartate + Prephenate (R01731, EC 2.6.1.57). Catalysed by aromatic-amino-acid transaminase: RZE79_18915.
- L-Arogenate => L-Phenylalanine. L-Arogenate <=> L-Phenylalanine + H2O + CO2 (R00691, EC 4.2.1.51). Catalysed by chorismate mutase / prephenate dehydratase: pheA.
- Indoleglycerol phosphate <=> Indole. Indoleglycerol phosphate <=> Indole + D-Glyceraldehyde 3-phosphate (R02340, EC 4.2.1.20). Catalysed by tryptophan synthase alpha chain: trpA.
- Indole => L-Tryptophan. L-Serine + Indole <=> L-Tryptophan + H2O (R00674, EC 4.2.1.20). Catalysed by tryptophan synthase alpha chain: trpA.
- L-Phenylalanine => L-Tyrosine. Tetrahydrobiopterin + L-Phenylalanine + Oxygen <=> Dihydrobiopterin + L-Tyrosine + H2O (R01795, EC 1.14.16.1). Catalysed by phenylalanine-4-hydroxylase: phhA (RZE79_27420).

Modules complete in this genome
- Shikimate pathway, phosphoenolpyruvate + erythrose-4P => chorismate (M00022)
- Tryptophan biosynthesis, chorismate => tryptophan (M00023)
- Phenylalanine biosynthesis, chorismate => phenylpyruvate => phenylalanine (M00024)
- Tyrosine biosynthesis, chorismate => HPP => tyrosine (M00025)
